Organism: Bos taurus
Category: Metabolic

Steps:
1. NADH + Dihydroxyacetone phosphate + Hydrogen Ion => NAD + Glycerol 3-phosphate; enzyme: Glycerol-3-phosphate dehydrogenase [NAD(+)], cytoplasmic (GPD1)
2. alpha-Linolenoyl-CoA + Glycerol 3-phosphate => Coenzyme A + LPA(18:3(9Z,12Z,15Z)/0:0); enzyme: Dihydroxyacetone phosphate acyltransferase (GNPAT)
3. Transport: LPA(18:3(9Z,12Z,15Z)/0:0) [Mitochondrial Outer Membrane] => LPA(18:3(9Z,12Z,15Z)/0:0) [Endoplasmic Reticulum Membrane]
4. LPA(18:3(9Z,12Z,15Z)/0:0) + Docosadienoyl-CoA => Coenzyme A + PA(18:3(9Z,12Z,15Z)/22:2(13Z,16Z)); enzyme: 1-acyl-sn-glycerol-3-phosphate acyltransferase alpha (AGPAT1)
5. Water + PA(18:3(9Z,12Z,15Z)/22:2(13Z,16Z)) => DG(18:3(9Z,12Z,15Z)/22:2(13Z,16Z)/0:0) + Phosphate; enzyme: Lipin 1 (LPIN1)
6. Tetracosanoyl-CoA + DG(18:3(9Z,12Z,15Z)/22:2(13Z,16Z)/0:0) => Coenzyme A + TG(18:3(9Z,12Z,15Z)/22:2(13Z,16Z)/24:0); enzyme: Diacylglycerol O-acyltransferase 1 (DGAT1)

Linked pathways:
Glycolysis via Dihydroxyacetone phosphate

Proteins:
Glycerol-3-phosphate dehydrogenase [NAD(+)], cytoplasmic (GPD1, Q5EA88); Dihydroxyacetone phosphate acyltransferase (GNPAT, A4IF87); Lipin 1 (LPIN1, E1BPE8); Diacylglycerol O-acyltransferase 1 (DGAT1, Q8MK44); 1-acyl-sn-glycerol-3-phosphate acyltransferase alpha (AGPAT1, Q95JH2)

Metabolites:
Coenzyme A; DG(18:3(9Z,12Z,15Z)/22:2(13Z,16Z)/0:0); Dihydroxyacetone phosphate; Docosadienoyl-CoA; Glycerol 3-phosphate; Hydrogen Ion; LPA(18:3(9Z,12Z,15Z)/0:0); NAD; NADH; PA(18:3(9Z,12Z,15Z)/22:2(13Z,16Z)); Phosphate; TG(18:3(9Z,12Z,15Z)/22:2(13Z,16Z)/24:0); Tetracosanoyl-CoA; Water; alpha-Linolenoyl-CoA

Description:
A triglyceride (TG, triacylglycerol, TAG, or triacylglyceride) is an ester derived from glycerol and three fatty acids. Triglycerides are the main constituents of body fat in humans and other animals, as well as vegetable fat. They are also present in the blood to enable the bidirectional transference of adipose fat and blood glucose from the liver, and are a major component of human skin oils (Wikipedia). De novo biosynthesis of triglycerides is also known as the phosphatidic acid pathway, and it is mainly associated with the liver and adipose tissue. All membrane-localized enzymes are coloured dark green in the image. First, dihydroxyacetone phosphate (or glycerone phosphate) from glycolysis is used by the cytosolic enzyme glycerol-3-phosphate dehydrogenase [NAD(+)] to synthesize sn-glycerol 3-phosphate. Second, the mitochondrial outer membrane enzyme glycerol-3-phosphate acyltransferase esterifies an acyl-group to the sn-1 position of sn-glycerol 3-phosphate to form 1-acyl-sn-glycerol 3-phosphate (lysophosphatidic acid or LPA). The next three steps are localized to the endoplasmic reticulum membrane. The enzyme 1-acyl-sn-glycerol-3-phosphate acyltransferase converts LPA into phosphatidic acid (1,2-diacyl-sn-glycerol 3-phosphate) by esterifying an acyl-group to the sn-2 position of the glycerol backbone. Next, magnesium-dependent phosphatidate phosphatase catalyzes the conversion of phosphatidic acid into diacylglycerol. Last, the enzyme diacylglycerol O-acyltransferase synthesizes triacylglycerol from diacylglycerol and a fatty acyl-CoA.

Pathway: De Novo Triacylglycerol Biosynthesis TG(18:3(9Z,12Z,15Z)/22:2(13Z,16Z)/24:0) (SMP0075988, PW077004)